Squalene and cholesterol synthesis in Staphylococcus aureus M1521
Subsystem of AGORA2 Staphylococcus aureus M1521, a genome-scale metabolic model of Staphylococcus aureus M1521, version 2.01. It holds 5 reactions and 5 genes.

1. Hydroxymethylglutaryl CoA synthase, EC 2.3.3.10
   CoA + H+ + Hydroxymethylglutaryl-CoA <=> Acetoacetyl-CoA + Acetyl-CoA + H2O  (cytosol)
   Genes: UEE_RS14675
   MetaNetX MNXR100660

2. Mevalonate Kinase (ATP) Cytosol
   ATP + (R)-mevalonate => (R)-5-phosphonatomevalonate(3-) + ADP + H+  (cytosol)
   Genes: UEE_RS04640
   MetaNetX MNXR3507

3. Phosphomevalonate Kinase, Cytosol
   (R)-5-phosphonatomevalonate(3-) + ATP => (R)-5-Diphosphomevalonate + ADP  (cytosol)
   Genes: UEE_RS04650
   MetaNetX MNXR69766

4. Diphosphomevalonate Decarboxylase, Cytosol
   (R)-5-Diphosphomevalonate + ATP => ADP + CO2 + Isopentenyl diphosphate + phosphate  (cytosol)
   Genes: UEE_RS04645
   MetaNetX MNXR68753

5. Isopentenyl-Diphosphate D-Isomerase, EC 5.3.3.2
   Isopentenyl diphosphate <=> Dimethylallyl diphosphate  (cytosol)
   Genes: UEE_RS13695
   Rhea 23287; KEGG R01123; MetaNetX MNXR100796

Genes: UEE_RS04645, UEE_RS14675, UEE_RS13695, UEE_RS04640, UEE_RS04650